Bacteroides_ovatus_MODEL (pavan-kumar-s/community_modelling): Nicotinate and nicotinamide metabolism
Organism: Bacteroides ovatus
15 reactions and 16 genes.
The model file names no subsystems; reactions are grouped by the subsystem or pathway that their identifiers have in BiGG, VMH, KEGG or MetaCyc, so a group may be only a fragment of its pathway.

- ATP + NAD <-> NADP + ADP + H+ in the cytosol. ATP:NAD+ 2'-phosphotransferase (EC 2.7.1.23), encoded by Bacteroides_ovatus.CDS.5182.
- H2O + NAD -> AMP + 2 H+ + Nicotinamide ribonucleotide in the cytosol. NAD+ phosphohydrolase (EC 3.6.1.22, 3.6.1.9), encoded by Bacteroides_ovatus.CDS.3774.
- H2O + Nicotinamide ribonucleotide -> Phosphate + N-Ribosylnicotinamide in the cytosol. Nicotinamide ribonucleotide phosphohydrolase (EC 3.1.3.5), encoded by (Bacteroides_ovatus.CDS.4936 and Bacteroides_ovatus.CDS.3272 and Bacteroides_ovatus.CDS.4935) or Bacteroides_ovatus.CDS.4423.
- Phosphate + N-Ribosylnicotinamide <-> H+ + Nicotinamide + Ribose 1-phosphate in the cytosol. N-Ribosylnicotinamide:orthophosphate ribosyltransferase (EC 2.4.2.1), encoded by Bacteroides_ovatus.CDS.5014 and Bacteroides_ovatus.CDS.1912.
- Phosphate + Nicotinate D-ribonucleoside <-> H+ + Niacin + Ribose 1-phosphate in the cytosol. Nicotinate D-ribonucleoside:orthophosphate ribosyltransferase (EC 2.4.2.1), encoded by Bacteroides_ovatus.CDS.5014 and Bacteroides_ovatus.CDS.1912.
- H2O + ATP + PRPP + Niacin -> ADP + Phosphate + PPi + H+ + Nicotinate ribonucleotide in the cytosol. nicotinic acid mononucleotide pyrophosphorylase (EC 2.4.2.11, 6.3.4.21), encoded by Bacteroides_ovatus.CDS.4198.
- H2O + Nicotinate ribonucleotide -> Phosphate + Nicotinate D-ribonucleoside in the cytosol. Nicotinate D-ribonucleotide phosphohydrolase (EC 3.1.3.5), encoded by Bacteroides_ovatus.CDS.4423 or (Bacteroides_ovatus.CDS.4936 and Bacteroides_ovatus.CDS.3272 and Bacteroides_ovatus.CDS.4935) or Bacteroides_ovatus.CDS.2848.
- H2O + Nicotinamide ribonucleotide <-> NH3 + Nicotinate ribonucleotide in the cytosol. Nicotinamide-D-ribonucleotide amidohydrolase (EC 3.5.1.42), encoded by Bacteroides_ovatus.CDS.2981.
- ATP + Nicotinate ribonucleotide <-> PPi + Deamido-NAD in the cytosol. ATP:nicotinamide-nucleotide adenylyltransferase (EC 2.7.7.18, 2.7.7.1), encoded by Bacteroides_ovatus.CDS.4217.
- ATP + NH3 + Deamido-NAD -> NAD + PPi + AMP + 2 H+ in the cytosol. deamido-NAD+:ammonia ligase (AMP-forming) (EC 6.3.5.1, 6.3.1.5), encoded by Bacteroides_ovatus.CDS.1595.
- PPi + Nicotinate ribonucleotide <-> PRPP + Niacin in the cytosol. Nicotinate D-ribonucleotide:diphosphate phosphoribosyltransferase (EC 2.4.2.11), encoded by Bacteroides_ovatus.CDS.4198.
- H+ + PRPP + Quinolinate -> CO2 + PPi + Nicotinate ribonucleotide in the cytosol. Nicotinate-nucleotide:pyrophosphate phosphoribosyltransferase (carboxylating) (EC 2.4.2.19), encoded by Bacteroides_ovatus.CDS.3756.
- ATP + Nicotinamide ribonucleotide -> NAD + PPi in the cytosol. ATP:nicotinamide-nucleotide adenylyltransferase (EC 2.7.7.18, 2.7.7.1), encoded by Bacteroides_ovatus.CDS.4217.
- O2 + L-Aspartate -> H2O2 + H+ + Iminoaspartate in the cytosol. L-aspartate:oxygen oxidoreductase (EC 1.4.3.16), encoded by Bacteroides_ovatus.CDS.358.
- Glycerone-phosphate + Iminoaspartate -> 2 H2O + Phosphate + Quinolinate in the cytosol. glycerone phosphate:iminosuccinate alkyltransferase (cyclizing) (EC 2.5.1.72), encoded by Bacteroides_ovatus.CDS.291.